One subsystem of bg11-EX_photon_e127.48-EX_fe2_e6.61eminus05-EX_fe3_e6.02eminus05-no_Fe_30Context_Model (extrevaro/e-merlin), a genome-scale metabolic model of an organism or community that the file does not name: 20 reactions and 20 genes.
The model file names no subsystems; reactions are grouped by the subsystem or pathway that their identifiers have in BiGG, VMH, KEGG or MetaCyc, so a group may be only a fragment of its pathway.

- L-Aspartate + Carbamoyl phosphate -> H+ + Phosphate + N-Carbamoyl-L-aspartate in the cytosol. Aspartate carbamoyltransferase (EC 2.1.3.2), encoded by SGL_RS10555.
- H2O + (S)-Dihydroorotate <-> H+ + N-Carbamoyl-L-aspartate in the cytosol. Dihydroorotase (EC 3.5.2.3), encoded by SGL_RS03805 or SGL_RS12080.
- L-Aspartate + IMP C10H11N4O8P + GTP C10H12N5O14P3 -> 2 H+ + N6-(1,2-Dicarboxyethyl)-AMP + GDP C10H12N5O11P2 + Phosphate in the cytosol. Adenylosuccinate synthase (EC 6.3.4.4), encoded by SGL_RS05700.
- N6-(1,2-Dicarboxyethyl)-AMP <-> Fumarate + AMP C10H12N5O7P in the cytosol. Adenylsuccinate lyase (EC 4.3.2.2), encoded by SGL_RS11780.
- (S)-2-[5-Amino-1-(5-phospho-D-ribosyl)imidazole-4-carboxamido]succinate <-> 5-Amino-1-(5-Phospho-D-ribosyl)imidazole-4-carboxamide + Fumarate in the cytosol. Adenylosuccinate lyase (EC 4.3.2.2), encoded by SGL_RS11780.
- 5-Amino-1-(5-Phospho-D-ribosyl)imidazole-4-carboxamide + 10-Formyltetrahydrofolate <-> 5-Formamido-1-(5-phospho-D-ribosyl)imidazole-4-carboxamide + 5,6,7,8-Tetrahydrofolate in the cytosol. Phosphoribosylaminoimidazolecarboxamide formyltransferase (EC 2.1.2.3), encoded by SGL_RS18300.
- H2O + IMP C10H11N4O8P <-> 5-Formamido-1-(5-phospho-D-ribosyl)imidazole-4-carboxamide in the cytosol. IMP cyclohydrolase (EC 2.1.2.3, 3.5.4.10), encoded by SGL_RS18300.
- 10-Formyltetrahydrofolate + N1-(5-Phospho-D-ribosyl)glycinamide <-> H+ + 5,6,7,8-Tetrahydrofolate + N2-Formyl-N1-(5-phospho-D-ribosyl)glycinamide in the cytosol. Phosphoribosylglycinamide formyltransferase (EC 2.1.2.2), encoded by SGL_RS14055.
- H2O + ATP C10H12N5O13P3 + L-Glutamine + N2-Formyl-N1-(5-phospho-D-ribosyl)glycinamide -> ADP C10H12N5O10P2 + H+ + Phosphate + L-Glutamate + 2-(Formamido)-N1-(5-phospho-D-ribosyl)acetamidine in the cytosol. Phosphoribosylformylglycinamidine synthase (EC 6.3.5.3), encoded by SGL_RS02220 and SGL_RS15525 and SGL_RS15530.
- ATP C10H12N5O13P3 + 2-(Formamido)-N1-(5-phospho-D-ribosyl)acetamidine -> ADP C10H12N5O10P2 + 2 H+ + Phosphate + 5-amino-1-(5-phospho-D-ribosyl)imidazole in the cytosol. Phosphoribosylaminoimidazole synthase (EC 6.3.3.1), encoded by SGL_RS15145.
- H2O + ATP C10H12N5O13P3 + L-Glutamine + UTP C9H11N2O15P3 -> ADP C10H12N5O10P2 + 2 H+ + Phosphate + L-Glutamate + CTP C9H12N3O14P3 in the cytosol. CTP synthase (glutamine) (EC 6.3.4.2), encoded by SGL_RS10805.
- H2O + IMP C10H11N4O8P + NAD+ -> H+ + NADH + Xanthosine 5'-phosphate in the cytosol. IMP dehydrogenase (EC 1.1.1.205), encoded by SGL_RS08785.
- ATP C10H12N5O13P3 + Ammonium + Xanthosine 5'-phosphate -> GMP C10H12N5O8P + 2 H+ + Diphosphate + AMP C10H12N5O7P in the cytosol. GMP synthase (EC 6.3.5.2), encoded by SGL_RS13520.
- H2O + ATP C10H12N5O13P3 + L-Glutamine + Xanthosine 5'-phosphate -> GMP C10H12N5O8P + 2 H+ + Diphosphate + L-Glutamate + AMP C10H12N5O7P in the cytosol. GMP synthase (EC 6.3.5.2), encoded by SGL_RS13520.
- O2 + (S)-Dihydroorotate <-> Orotate C5H3N2O4 + Hydrogen peroxide in the cytosol. Dihydoorotic acid dehydrogenase  irreversible (EC 1.3.99.11), encoded by SGL_RS17005.
- Diphosphate + Orotidine 5'-phosphate <-> 5-Phospho-alpha-D-ribose 1-diphosphate + Orotate C5H3N2O4 in the cytosol. Orotate phosphoribosyltransferase (EC 2.4.2.10), encoded by SGL_RS12840.
- H2O + 5-Phospho-alpha-D-ribose 1-diphosphate + L-Glutamine -> Diphosphate + L-Glutamate + 5-Phospho-beta-D-ribosylamine in the cytosol. Glutamine phosphoribosyldiphosphate amidotransferase (EC 2.4.2.14), encoded by SGL_RS13120.
- ATP C10H12N5O13P3 + Glycine + 5-Phospho-beta-D-ribosylamine -> ADP C10H12N5O10P2 + H+ + Phosphate + N1-(5-Phospho-D-ribosyl)glycinamide in the cytosol. Phosphoribosylglycinamide synthase (EC 6.3.4.13), encoded by SGL_RS10950.
- H+ + Orotidine 5'-phosphate -> CO2 + UMP C9H11N2O9P in the cytosol. Orotidine-5'-phosphate decarboxylase (EC 4.1.1.23), encoded by SGL_RS08270.
- ATP C10H12N5O13P3 + L-Aspartate + 5-amino-1-(5-phospho-D-ribosyl)imidazole-4-carboxylate <-> ADP C10H12N5O10P2 + H+ + (S)-2-[5-Amino-1-(5-phospho-D-ribosyl)imidazole-4-carboxamido]succinate + Phosphate in the cytosol. Phosphoribosylaminoimidazolesuccinocarboxamide synthase (EC 6.3.2.6), encoded by SGL_RS06690.

Subsystem: Purine and Pyrimidine Biosynthesis